ecModel_batch (SysBioChalmers/EnzymeConstrained_humanModels): Fatty acid activation (cytosolic) (part 1 of 4)
Organism: Homo sapiens
704 reactions and 6 genes.

- ATP + CoA + oleate -> pmet_HMR_0263 in the cytosol. (arm), encoded by ACSL4 or ACSL3 or SLC27A2 or ACSL1 or ACSL5.
- 0.0095785 prot_O60488 [extracellular] + pmet_HMR_0263 [cytosol] -> AMP [cytosol] + oleoyl-CoA [cytosol] + PPi [cytosol]. (No1), encoded by ACSL4.
- 0.0095785 prot_O95573 [extracellular] + pmet_HMR_0263 [cytosol] -> AMP [cytosol] + oleoyl-CoA [cytosol] + PPi [cytosol]. (No2), encoded by ACSL3.
- 0.0095785 prot_O14975 [extracellular] + pmet_HMR_0263 [cytosol] -> AMP [cytosol] + oleoyl-CoA [cytosol] + PPi [cytosol]. (No3), encoded by SLC27A2.
- 0.0095785 prot_P33121 [extracellular] + pmet_HMR_0263 [cytosol] -> AMP [cytosol] + oleoyl-CoA [cytosol] + PPi [cytosol]. (No4), encoded by ACSL1.
- 0.0095785 prot_Q9ULC5 [extracellular] + pmet_HMR_0263 [cytosol] -> AMP [cytosol] + oleoyl-CoA [cytosol] + PPi [cytosol]. (No5), encoded by ACSL5.
- AMP + lauroyl-CoA + PPi -> pmet_HMR_0188 in the cytosol. (arm), encoded by ACSL4 or ACSL3 or SLC27A2 or ACSL1 or ACSL5.
- pmet_HMR_0188 [cytosol] + 0.00023148 prot_O60488 [extracellular] -> ATP [cytosol] + CoA [cytosol] + lauric acid [cytosol]. (No1), encoded by ACSL4.
- ATP + CoA + lauric acid -> pmet_HMR_0188_REV in the cytosol. (reversible) (arm), encoded by ACSL4 or ACSL3 or SLC27A2 or ACSL1 or ACSL5.
- 0.0095785 prot_O60488 [extracellular] + pmet_HMR_0188_REV [cytosol] -> AMP [cytosol] + lauroyl-CoA [cytosol] + PPi [cytosol]. (reversible) (No1), encoded by ACSL4.
- 0.0095785 prot_O95573 [extracellular] + pmet_HMR_0188_REV [cytosol] -> AMP [cytosol] + lauroyl-CoA [cytosol] + PPi [cytosol]. (reversible) (No2), encoded by ACSL3.
- 0.0095785 prot_O14975 [extracellular] + pmet_HMR_0188_REV [cytosol] -> AMP [cytosol] + lauroyl-CoA [cytosol] + PPi [cytosol]. (reversible) (No3), encoded by SLC27A2.
- 0.0095785 prot_P33121 [extracellular] + pmet_HMR_0188_REV [cytosol] -> AMP [cytosol] + lauroyl-CoA [cytosol] + PPi [cytosol]. (reversible) (No4), encoded by ACSL1.
- 0.0095785 prot_Q9ULC5 [extracellular] + pmet_HMR_0188_REV [cytosol] -> AMP [cytosol] + lauroyl-CoA [cytosol] + PPi [cytosol]. (reversible) (No5), encoded by ACSL5.
- pmet_HMR_0188 [cytosol] + 0.00023148 prot_O95573 [extracellular] -> ATP [cytosol] + CoA [cytosol] + lauric acid [cytosol]. (No2), encoded by ACSL3.
- pmet_HMR_0188 [cytosol] + 0.00023148 prot_O14975 [extracellular] -> ATP [cytosol] + CoA [cytosol] + lauric acid [cytosol]. (No3), encoded by SLC27A2.
- pmet_HMR_0188 [cytosol] + 0.00023148 prot_P33121 [extracellular] -> ATP [cytosol] + CoA [cytosol] + lauric acid [cytosol]. (No4), encoded by ACSL1.
- pmet_HMR_0188 [cytosol] + 0.00023148 prot_Q9ULC5 [extracellular] -> ATP [cytosol] + CoA [cytosol] + lauric acid [cytosol]. (No5), encoded by ACSL5.
- AMP + PPi + tridecanoyl-CoA -> pmet_HMR_0192 in the cytosol. (arm), encoded by ACSL4 or ACSL3 or SLC27A2 or ACSL1 or ACSL5.
- 0.00023148 prot_O60488 [extracellular] + pmet_HMR_0192 [cytosol] -> ATP [cytosol] + CoA [cytosol] + tridecylic acid [cytosol]. (No1), encoded by ACSL4.
- ATP + CoA + tridecylic acid -> pmet_HMR_0192_REV in the cytosol. (reversible) (arm), encoded by ACSL4 or ACSL3 or SLC27A2 or ACSL1 or ACSL5.
- 0.0095785 prot_O60488 [extracellular] + pmet_HMR_0192_REV [cytosol] -> AMP [cytosol] + PPi [cytosol] + tridecanoyl-CoA [cytosol]. (reversible) (No1), encoded by ACSL4.
- 0.0095785 prot_O95573 [extracellular] + pmet_HMR_0192_REV [cytosol] -> AMP [cytosol] + PPi [cytosol] + tridecanoyl-CoA [cytosol]. (reversible) (No2), encoded by ACSL3.
- 0.0095785 prot_O14975 [extracellular] + pmet_HMR_0192_REV [cytosol] -> AMP [cytosol] + PPi [cytosol] + tridecanoyl-CoA [cytosol]. (reversible) (No3), encoded by SLC27A2.
- 0.0095785 prot_P33121 [extracellular] + pmet_HMR_0192_REV [cytosol] -> AMP [cytosol] + PPi [cytosol] + tridecanoyl-CoA [cytosol]. (reversible) (No4), encoded by ACSL1.
- 0.0095785 prot_Q9ULC5 [extracellular] + pmet_HMR_0192_REV [cytosol] -> AMP [cytosol] + PPi [cytosol] + tridecanoyl-CoA [cytosol]. (reversible) (No5), encoded by ACSL5.
- 0.00023148 prot_O95573 [extracellular] + pmet_HMR_0192 [cytosol] -> ATP [cytosol] + CoA [cytosol] + tridecylic acid [cytosol]. (No2), encoded by ACSL3.
- 0.00023148 prot_O14975 [extracellular] + pmet_HMR_0192 [cytosol] -> ATP [cytosol] + CoA [cytosol] + tridecylic acid [cytosol]. (No3), encoded by SLC27A2.
- 0.00023148 prot_P33121 [extracellular] + pmet_HMR_0192 [cytosol] -> ATP [cytosol] + CoA [cytosol] + tridecylic acid [cytosol]. (No4), encoded by ACSL1.
- 0.00023148 prot_Q9ULC5 [extracellular] + pmet_HMR_0192 [cytosol] -> ATP [cytosol] + CoA [cytosol] + tridecylic acid [cytosol]. (No5), encoded by ACSL5.
- AMP + myristoyl-CoA + PPi -> pmet_HMR_0196 in the cytosol. (arm), encoded by ACSL4 or ACSL3 or SLC27A2 or ACSL1 or ACSL5.
- 0.00023148 prot_O60488 [extracellular] + pmet_HMR_0196 [cytosol] -> ATP [cytosol] + CoA [cytosol] + myristic acid [cytosol]. (No1), encoded by ACSL4.
- ATP + CoA + myristic acid -> pmet_HMR_0196_REV in the cytosol. (reversible) (arm), encoded by ACSL4 or ACSL3 or SLC27A2 or ACSL1 or ACSL5.
- 0.0095785 prot_O60488 [extracellular] + pmet_HMR_0196_REV [cytosol] -> AMP [cytosol] + myristoyl-CoA [cytosol] + PPi [cytosol]. (reversible) (No1), encoded by ACSL4.
- 0.0095785 prot_O95573 [extracellular] + pmet_HMR_0196_REV [cytosol] -> AMP [cytosol] + myristoyl-CoA [cytosol] + PPi [cytosol]. (reversible) (No2), encoded by ACSL3.
- 0.0095785 prot_O14975 [extracellular] + pmet_HMR_0196_REV [cytosol] -> AMP [cytosol] + myristoyl-CoA [cytosol] + PPi [cytosol]. (reversible) (No3), encoded by SLC27A2.
- 0.0095785 prot_P33121 [extracellular] + pmet_HMR_0196_REV [cytosol] -> AMP [cytosol] + myristoyl-CoA [cytosol] + PPi [cytosol]. (reversible) (No4), encoded by ACSL1.
- 0.0095785 prot_Q9ULC5 [extracellular] + pmet_HMR_0196_REV [cytosol] -> AMP [cytosol] + myristoyl-CoA [cytosol] + PPi [cytosol]. (reversible) (No5), encoded by ACSL5.
- 0.00023148 prot_O95573 [extracellular] + pmet_HMR_0196 [cytosol] -> ATP [cytosol] + CoA [cytosol] + myristic acid [cytosol]. (No2), encoded by ACSL3.
- 0.00023148 prot_O14975 [extracellular] + pmet_HMR_0196 [cytosol] -> ATP [cytosol] + CoA [cytosol] + myristic acid [cytosol]. (No3), encoded by SLC27A2.
- 0.00023148 prot_P33121 [extracellular] + pmet_HMR_0196 [cytosol] -> ATP [cytosol] + CoA [cytosol] + myristic acid [cytosol]. (No4), encoded by ACSL1.
- 0.00023148 prot_Q9ULC5 [extracellular] + pmet_HMR_0196 [cytosol] -> ATP [cytosol] + CoA [cytosol] + myristic acid [cytosol]. (No5), encoded by ACSL5.
- (9E)-tetradecenoic acid + ATP + CoA -> pmet_HMR_0200 in the cytosol. (arm), encoded by ACSL4 or ACSL3 or SLC27A2 or ACSL1 or ACSL5.
- 0.0095785 prot_O60488 [extracellular] + pmet_HMR_0200 [cytosol] -> (9E)-tetradecenoyl-CoA [cytosol] + AMP [cytosol] + PPi [cytosol]. (No1), encoded by ACSL4.
- (9E)-tetradecenoyl-CoA + AMP + PPi -> pmet_HMR_0200_REV in the cytosol. (reversible) (arm), encoded by ACSL4 or ACSL3 or SLC27A2 or ACSL1 or ACSL5.
- 0.00023148 prot_O60488 [extracellular] + pmet_HMR_0200_REV [cytosol] -> (9E)-tetradecenoic acid [cytosol] + ATP [cytosol] + CoA [cytosol]. (reversible) (No1), encoded by ACSL4.
- 0.00023148 prot_O95573 [extracellular] + pmet_HMR_0200_REV [cytosol] -> (9E)-tetradecenoic acid [cytosol] + ATP [cytosol] + CoA [cytosol]. (reversible) (No2), encoded by ACSL3.
- 0.00023148 prot_O14975 [extracellular] + pmet_HMR_0200_REV [cytosol] -> (9E)-tetradecenoic acid [cytosol] + ATP [cytosol] + CoA [cytosol]. (reversible) (No3), encoded by SLC27A2.
- 0.00023148 prot_P33121 [extracellular] + pmet_HMR_0200_REV [cytosol] -> (9E)-tetradecenoic acid [cytosol] + ATP [cytosol] + CoA [cytosol]. (reversible) (No4), encoded by ACSL1.
- 0.00023148 prot_Q9ULC5 [extracellular] + pmet_HMR_0200_REV [cytosol] -> (9E)-tetradecenoic acid [cytosol] + ATP [cytosol] + CoA [cytosol]. (reversible) (No5), encoded by ACSL5.
- 0.0095785 prot_O95573 [extracellular] + pmet_HMR_0200 [cytosol] -> (9E)-tetradecenoyl-CoA [cytosol] + AMP [cytosol] + PPi [cytosol]. (No2), encoded by ACSL3.
- 0.0095785 prot_O14975 [extracellular] + pmet_HMR_0200 [cytosol] -> (9E)-tetradecenoyl-CoA [cytosol] + AMP [cytosol] + PPi [cytosol]. (No3), encoded by SLC27A2.
- 0.0095785 prot_P33121 [extracellular] + pmet_HMR_0200 [cytosol] -> (9E)-tetradecenoyl-CoA [cytosol] + AMP [cytosol] + PPi [cytosol]. (No4), encoded by ACSL1.
- 0.0095785 prot_Q9ULC5 [extracellular] + pmet_HMR_0200 [cytosol] -> (9E)-tetradecenoyl-CoA [cytosol] + AMP [cytosol] + PPi [cytosol]. (No5), encoded by ACSL5.
- (7Z)-tetradecenoic acid + ATP + CoA -> pmet_HMR_0204 in the cytosol. (arm), encoded by ACSL4 or ACSL3 or SLC27A2 or ACSL1 or ACSL5.
- 0.0095785 prot_O60488 [extracellular] + pmet_HMR_0204 [cytosol] -> (7Z)-tetradecenoyl-CoA [cytosol] + AMP [cytosol] + PPi [cytosol]. (No1), encoded by ACSL4.
- (7Z)-tetradecenoyl-CoA + AMP + PPi -> pmet_HMR_0204_REV in the cytosol. (reversible) (arm), encoded by ACSL4 or ACSL3 or SLC27A2 or ACSL1 or ACSL5.
- 0.00023148 prot_O60488 [extracellular] + pmet_HMR_0204_REV [cytosol] -> (7Z)-tetradecenoic acid [cytosol] + ATP [cytosol] + CoA [cytosol]. (reversible) (No1), encoded by ACSL4.
- 0.00023148 prot_O95573 [extracellular] + pmet_HMR_0204_REV [cytosol] -> (7Z)-tetradecenoic acid [cytosol] + ATP [cytosol] + CoA [cytosol]. (reversible) (No2), encoded by ACSL3.
- 0.00023148 prot_O14975 [extracellular] + pmet_HMR_0204_REV [cytosol] -> (7Z)-tetradecenoic acid [cytosol] + ATP [cytosol] + CoA [cytosol]. (reversible) (No3), encoded by SLC27A2.
- 0.00023148 prot_P33121 [extracellular] + pmet_HMR_0204_REV [cytosol] -> (7Z)-tetradecenoic acid [cytosol] + ATP [cytosol] + CoA [cytosol]. (reversible) (No4), encoded by ACSL1.
- 0.00023148 prot_Q9ULC5 [extracellular] + pmet_HMR_0204_REV [cytosol] -> (7Z)-tetradecenoic acid [cytosol] + ATP [cytosol] + CoA [cytosol]. (reversible) (No5), encoded by ACSL5.
- 0.0095785 prot_O95573 [extracellular] + pmet_HMR_0204 [cytosol] -> (7Z)-tetradecenoyl-CoA [cytosol] + AMP [cytosol] + PPi [cytosol]. (No2), encoded by ACSL3.
- 0.0095785 prot_O14975 [extracellular] + pmet_HMR_0204 [cytosol] -> (7Z)-tetradecenoyl-CoA [cytosol] + AMP [cytosol] + PPi [cytosol]. (No3), encoded by SLC27A2.
- 0.0095785 prot_P33121 [extracellular] + pmet_HMR_0204 [cytosol] -> (7Z)-tetradecenoyl-CoA [cytosol] + AMP [cytosol] + PPi [cytosol]. (No4), encoded by ACSL1.
- 0.0095785 prot_Q9ULC5 [extracellular] + pmet_HMR_0204 [cytosol] -> (7Z)-tetradecenoyl-CoA [cytosol] + AMP [cytosol] + PPi [cytosol]. (No5), encoded by ACSL5.
- 5-tetradecenoyl-CoA + AMP + PPi -> pmet_HMR_0209 in the cytosol. (arm), encoded by ACSL4 or ACSL3 or SLC27A2 or ACSL1 or ACSL5.
- 0.00023148 prot_O60488 [extracellular] + pmet_HMR_0209 [cytosol] -> ATP [cytosol] + CoA [cytosol] + physeteric acid [cytosol]. (No1), encoded by ACSL4.
- ATP + CoA + physeteric acid -> pmet_HMR_0209_REV in the cytosol. (reversible) (arm), encoded by ACSL4 or ACSL3 or SLC27A2 or ACSL1 or ACSL5.
- 0.0095785 prot_O60488 [extracellular] + pmet_HMR_0209_REV [cytosol] -> 5-tetradecenoyl-CoA [cytosol] + AMP [cytosol] + PPi [cytosol]. (reversible) (No1), encoded by ACSL4.
- 0.0095785 prot_O95573 [extracellular] + pmet_HMR_0209_REV [cytosol] -> 5-tetradecenoyl-CoA [cytosol] + AMP [cytosol] + PPi [cytosol]. (reversible) (No2), encoded by ACSL3.
- 0.0095785 prot_O14975 [extracellular] + pmet_HMR_0209_REV [cytosol] -> 5-tetradecenoyl-CoA [cytosol] + AMP [cytosol] + PPi [cytosol]. (reversible) (No3), encoded by SLC27A2.
- 0.0095785 prot_P33121 [extracellular] + pmet_HMR_0209_REV [cytosol] -> 5-tetradecenoyl-CoA [cytosol] + AMP [cytosol] + PPi [cytosol]. (reversible) (No4), encoded by ACSL1.
- 0.0095785 prot_Q9ULC5 [extracellular] + pmet_HMR_0209_REV [cytosol] -> 5-tetradecenoyl-CoA [cytosol] + AMP [cytosol] + PPi [cytosol]. (reversible) (No5), encoded by ACSL5.
- 0.00023148 prot_O95573 [extracellular] + pmet_HMR_0209 [cytosol] -> ATP [cytosol] + CoA [cytosol] + physeteric acid [cytosol]. (No2), encoded by ACSL3.
- 0.00023148 prot_O14975 [extracellular] + pmet_HMR_0209 [cytosol] -> ATP [cytosol] + CoA [cytosol] + physeteric acid [cytosol]. (No3), encoded by SLC27A2.
- 0.00023148 prot_P33121 [extracellular] + pmet_HMR_0209 [cytosol] -> ATP [cytosol] + CoA [cytosol] + physeteric acid [cytosol]. (No4), encoded by ACSL1.
- 0.00023148 prot_Q9ULC5 [extracellular] + pmet_HMR_0209 [cytosol] -> ATP [cytosol] + CoA [cytosol] + physeteric acid [cytosol]. (No5), encoded by ACSL5.
- AMP + pentadecanoyl-CoA + PPi -> pmet_HMR_0213 in the cytosol. (arm), encoded by ACSL4 or ACSL3 or SLC27A2 or ACSL1 or ACSL5.
- 0.00023148 prot_O60488 [extracellular] + pmet_HMR_0213 [cytosol] -> ATP [cytosol] + CoA [cytosol] + pentadecylic acid [cytosol]. (No1), encoded by ACSL4.
- ATP + CoA + pentadecylic acid -> pmet_HMR_0213_REV in the cytosol. (reversible) (arm), encoded by ACSL4 or ACSL3 or SLC27A2 or ACSL1 or ACSL5.
- 0.0095785 prot_O60488 [extracellular] + pmet_HMR_0213_REV [cytosol] -> AMP [cytosol] + pentadecanoyl-CoA [cytosol] + PPi [cytosol]. (reversible) (No1), encoded by ACSL4.
- 0.0095785 prot_O95573 [extracellular] + pmet_HMR_0213_REV [cytosol] -> AMP [cytosol] + pentadecanoyl-CoA [cytosol] + PPi [cytosol]. (reversible) (No2), encoded by ACSL3.
- 0.0095785 prot_O14975 [extracellular] + pmet_HMR_0213_REV [cytosol] -> AMP [cytosol] + pentadecanoyl-CoA [cytosol] + PPi [cytosol]. (reversible) (No3), encoded by SLC27A2.
- 0.0095785 prot_P33121 [extracellular] + pmet_HMR_0213_REV [cytosol] -> AMP [cytosol] + pentadecanoyl-CoA [cytosol] + PPi [cytosol]. (reversible) (No4), encoded by ACSL1.
- 0.0095785 prot_Q9ULC5 [extracellular] + pmet_HMR_0213_REV [cytosol] -> AMP [cytosol] + pentadecanoyl-CoA [cytosol] + PPi [cytosol]. (reversible) (No5), encoded by ACSL5.
- 0.00023148 prot_O95573 [extracellular] + pmet_HMR_0213 [cytosol] -> ATP [cytosol] + CoA [cytosol] + pentadecylic acid [cytosol]. (No2), encoded by ACSL3.
- 0.00023148 prot_O14975 [extracellular] + pmet_HMR_0213 [cytosol] -> ATP [cytosol] + CoA [cytosol] + pentadecylic acid [cytosol]. (No3), encoded by SLC27A2.
- 0.00023148 prot_P33121 [extracellular] + pmet_HMR_0213 [cytosol] -> ATP [cytosol] + CoA [cytosol] + pentadecylic acid [cytosol]. (No4), encoded by ACSL1.
- 0.00023148 prot_Q9ULC5 [extracellular] + pmet_HMR_0213 [cytosol] -> ATP [cytosol] + CoA [cytosol] + pentadecylic acid [cytosol]. (No5), encoded by ACSL5.
- AMP + palmitoyl-CoA + PPi -> pmet_HMR_0217 in the cytosol. (arm), encoded by ACSL4 or ACSL3 or SLC27A2 or ACSL1 or ACSL5.
- 0.00023148 prot_O60488 [extracellular] + pmet_HMR_0217 [cytosol] -> ATP [cytosol] + CoA [cytosol] + palmitate [cytosol]. (No1), encoded by ACSL4.
- ATP + CoA + palmitate -> pmet_HMR_0217_REV in the cytosol. (reversible) (arm), encoded by ACSL4 or ACSL3 or SLC27A2 or ACSL1 or ACSL5.
- 0.0095785 prot_O60488 [extracellular] + pmet_HMR_0217_REV [cytosol] -> AMP [cytosol] + palmitoyl-CoA [cytosol] + PPi [cytosol]. (reversible) (No1), encoded by ACSL4.
- 0.0095785 prot_O95573 [extracellular] + pmet_HMR_0217_REV [cytosol] -> AMP [cytosol] + palmitoyl-CoA [cytosol] + PPi [cytosol]. (reversible) (No2), encoded by ACSL3.
- 0.0095785 prot_O14975 [extracellular] + pmet_HMR_0217_REV [cytosol] -> AMP [cytosol] + palmitoyl-CoA [cytosol] + PPi [cytosol]. (reversible) (No3), encoded by SLC27A2.
- 0.0095785 prot_P33121 [extracellular] + pmet_HMR_0217_REV [cytosol] -> AMP [cytosol] + palmitoyl-CoA [cytosol] + PPi [cytosol]. (reversible) (No4), encoded by ACSL1.
- 0.0095785 prot_Q9ULC5 [extracellular] + pmet_HMR_0217_REV [cytosol] -> AMP [cytosol] + palmitoyl-CoA [cytosol] + PPi [cytosol]. (reversible) (No5), encoded by ACSL5.
- 0.00023148 prot_O95573 [extracellular] + pmet_HMR_0217 [cytosol] -> ATP [cytosol] + CoA [cytosol] + palmitate [cytosol]. (No2), encoded by ACSL3.
- 0.00023148 prot_O14975 [extracellular] + pmet_HMR_0217 [cytosol] -> ATP [cytosol] + CoA [cytosol] + palmitate [cytosol]. (No3), encoded by SLC27A2.
- 0.00023148 prot_P33121 [extracellular] + pmet_HMR_0217 [cytosol] -> ATP [cytosol] + CoA [cytosol] + palmitate [cytosol]. (No4), encoded by ACSL1.
- 0.00023148 prot_Q9ULC5 [extracellular] + pmet_HMR_0217 [cytosol] -> ATP [cytosol] + CoA [cytosol] + palmitate [cytosol]. (No5), encoded by ACSL5.
- AMP + palmitoleoyl-CoA + PPi -> pmet_HMR_0226 in the cytosol. (arm), encoded by ACSL4 or ACSL3 or SLC27A2 or ACSL1 or ACSL5.
- 0.00023148 prot_O60488 [extracellular] + pmet_HMR_0226 [cytosol] -> ATP [cytosol] + CoA [cytosol] + palmitolate [cytosol]. (No1), encoded by ACSL4.
- ATP + CoA + palmitolate -> pmet_HMR_0226_REV in the cytosol. (reversible) (arm), encoded by ACSL4 or ACSL3 or SLC27A2 or ACSL1 or ACSL5.
- 0.0095785 prot_O60488 [extracellular] + pmet_HMR_0226_REV [cytosol] -> AMP [cytosol] + palmitoleoyl-CoA [cytosol] + PPi [cytosol]. (reversible) (No1), encoded by ACSL4.
- 0.0095785 prot_O95573 [extracellular] + pmet_HMR_0226_REV [cytosol] -> AMP [cytosol] + palmitoleoyl-CoA [cytosol] + PPi [cytosol]. (reversible) (No2), encoded by ACSL3.
- 0.0095785 prot_O14975 [extracellular] + pmet_HMR_0226_REV [cytosol] -> AMP [cytosol] + palmitoleoyl-CoA [cytosol] + PPi [cytosol]. (reversible) (No3), encoded by SLC27A2.
- 0.0095785 prot_P33121 [extracellular] + pmet_HMR_0226_REV [cytosol] -> AMP [cytosol] + palmitoleoyl-CoA [cytosol] + PPi [cytosol]. (reversible) (No4), encoded by ACSL1.
- 0.0095785 prot_Q9ULC5 [extracellular] + pmet_HMR_0226_REV [cytosol] -> AMP [cytosol] + palmitoleoyl-CoA [cytosol] + PPi [cytosol]. (reversible) (No5), encoded by ACSL5.
- 0.00023148 prot_O95573 [extracellular] + pmet_HMR_0226 [cytosol] -> ATP [cytosol] + CoA [cytosol] + palmitolate [cytosol]. (No2), encoded by ACSL3.
- 0.00023148 prot_O14975 [extracellular] + pmet_HMR_0226 [cytosol] -> ATP [cytosol] + CoA [cytosol] + palmitolate [cytosol]. (No3), encoded by SLC27A2.
- 0.00023148 prot_P33121 [extracellular] + pmet_HMR_0226 [cytosol] -> ATP [cytosol] + CoA [cytosol] + palmitolate [cytosol]. (No4), encoded by ACSL1.
- 0.00023148 prot_Q9ULC5 [extracellular] + pmet_HMR_0226 [cytosol] -> ATP [cytosol] + CoA [cytosol] + palmitolate [cytosol]. (No5), encoded by ACSL5.
- 7-hexadecenoyl-CoA + AMP + PPi -> pmet_HMR_0233 in the cytosol. (arm), encoded by ACSL4 or ACSL3 or SLC27A2 or ACSL1 or ACSL5.
- 0.00023148 prot_O60488 [extracellular] + pmet_HMR_0233 [cytosol] -> 7-palmitoleic acid [cytosol] + ATP [cytosol] + CoA [cytosol]. (No1), encoded by ACSL4.
- 7-palmitoleic acid + ATP + CoA -> pmet_HMR_0233_REV in the cytosol. (reversible) (arm), encoded by ACSL4 or ACSL3 or SLC27A2 or ACSL1 or ACSL5.
- 0.0095785 prot_O60488 [extracellular] + pmet_HMR_0233_REV [cytosol] -> 7-hexadecenoyl-CoA [cytosol] + AMP [cytosol] + PPi [cytosol]. (reversible) (No1), encoded by ACSL4.
- 0.0095785 prot_O95573 [extracellular] + pmet_HMR_0233_REV [cytosol] -> 7-hexadecenoyl-CoA [cytosol] + AMP [cytosol] + PPi [cytosol]. (reversible) (No2), encoded by ACSL3.
- 0.0095785 prot_O14975 [extracellular] + pmet_HMR_0233_REV [cytosol] -> 7-hexadecenoyl-CoA [cytosol] + AMP [cytosol] + PPi [cytosol]. (reversible) (No3), encoded by SLC27A2.
- 0.0095785 prot_P33121 [extracellular] + pmet_HMR_0233_REV [cytosol] -> 7-hexadecenoyl-CoA [cytosol] + AMP [cytosol] + PPi [cytosol]. (reversible) (No4), encoded by ACSL1.
- 0.0095785 prot_Q9ULC5 [extracellular] + pmet_HMR_0233_REV [cytosol] -> 7-hexadecenoyl-CoA [cytosol] + AMP [cytosol] + PPi [cytosol]. (reversible) (No5), encoded by ACSL5.
- 0.00023148 prot_O95573 [extracellular] + pmet_HMR_0233 [cytosol] -> 7-palmitoleic acid [cytosol] + ATP [cytosol] + CoA [cytosol]. (No2), encoded by ACSL3.
- 0.00023148 prot_O14975 [extracellular] + pmet_HMR_0233 [cytosol] -> 7-palmitoleic acid [cytosol] + ATP [cytosol] + CoA [cytosol]. (No3), encoded by SLC27A2.
- 0.00023148 prot_P33121 [extracellular] + pmet_HMR_0233 [cytosol] -> 7-palmitoleic acid [cytosol] + ATP [cytosol] + CoA [cytosol]. (No4), encoded by ACSL1.
- 0.00023148 prot_Q9ULC5 [extracellular] + pmet_HMR_0233 [cytosol] -> 7-palmitoleic acid [cytosol] + ATP [cytosol] + CoA [cytosol]. (No5), encoded by ACSL5.
- AMP + heptadecanoyl-CoA + PPi -> pmet_HMR_0237 in the cytosol. (arm), encoded by ACSL4 or ACSL3 or SLC27A2 or ACSL1 or ACSL5.
- 0.00023148 prot_O60488 [extracellular] + pmet_HMR_0237 [cytosol] -> ATP [cytosol] + CoA [cytosol] + margaric acid [cytosol]. (No1), encoded by ACSL4.
- ATP + CoA + margaric acid -> pmet_HMR_0237_REV in the cytosol. (reversible) (arm), encoded by ACSL4 or ACSL3 or SLC27A2 or ACSL1 or ACSL5.
- 0.0095785 prot_O60488 [extracellular] + pmet_HMR_0237_REV [cytosol] -> AMP [cytosol] + heptadecanoyl-CoA [cytosol] + PPi [cytosol]. (reversible) (No1), encoded by ACSL4.
- 0.0095785 prot_O95573 [extracellular] + pmet_HMR_0237_REV [cytosol] -> AMP [cytosol] + heptadecanoyl-CoA [cytosol] + PPi [cytosol]. (reversible) (No2), encoded by ACSL3.
- 0.0095785 prot_O14975 [extracellular] + pmet_HMR_0237_REV [cytosol] -> AMP [cytosol] + heptadecanoyl-CoA [cytosol] + PPi [cytosol]. (reversible) (No3), encoded by SLC27A2.
- 0.0095785 prot_P33121 [extracellular] + pmet_HMR_0237_REV [cytosol] -> AMP [cytosol] + heptadecanoyl-CoA [cytosol] + PPi [cytosol]. (reversible) (No4), encoded by ACSL1.
- 0.0095785 prot_Q9ULC5 [extracellular] + pmet_HMR_0237_REV [cytosol] -> AMP [cytosol] + heptadecanoyl-CoA [cytosol] + PPi [cytosol]. (reversible) (No5), encoded by ACSL5.
- 0.00023148 prot_O95573 [extracellular] + pmet_HMR_0237 [cytosol] -> ATP [cytosol] + CoA [cytosol] + margaric acid [cytosol]. (No2), encoded by ACSL3.
- 0.00023148 prot_O14975 [extracellular] + pmet_HMR_0237 [cytosol] -> ATP [cytosol] + CoA [cytosol] + margaric acid [cytosol]. (No3), encoded by SLC27A2.
- 0.00023148 prot_P33121 [extracellular] + pmet_HMR_0237 [cytosol] -> ATP [cytosol] + CoA [cytosol] + margaric acid [cytosol]. (No4), encoded by ACSL1.
- 0.00023148 prot_Q9ULC5 [extracellular] + pmet_HMR_0237 [cytosol] -> ATP [cytosol] + CoA [cytosol] + margaric acid [cytosol]. (No5), encoded by ACSL5.
- (10Z)-heptadecenoic acid + ATP + CoA -> pmet_HMR_0241 in the cytosol. (arm), encoded by ACSL4 or ACSL3 or SLC27A2 or ACSL1 or ACSL5.
- 0.0095785 prot_O60488 [extracellular] + pmet_HMR_0241 [cytosol] -> (10Z)-heptadecenoyl-CoA [cytosol] + AMP [cytosol] + PPi [cytosol]. (No1), encoded by ACSL4.
- (10Z)-heptadecenoyl-CoA + AMP + PPi -> pmet_HMR_0241_REV in the cytosol. (reversible) (arm), encoded by ACSL4 or ACSL3 or SLC27A2 or ACSL1 or ACSL5.
- 0.00023148 prot_O60488 [extracellular] + pmet_HMR_0241_REV [cytosol] -> (10Z)-heptadecenoic acid [cytosol] + ATP [cytosol] + CoA [cytosol]. (reversible) (No1), encoded by ACSL4.
- 0.00023148 prot_O95573 [extracellular] + pmet_HMR_0241_REV [cytosol] -> (10Z)-heptadecenoic acid [cytosol] + ATP [cytosol] + CoA [cytosol]. (reversible) (No2), encoded by ACSL3.
- 0.00023148 prot_O14975 [extracellular] + pmet_HMR_0241_REV [cytosol] -> (10Z)-heptadecenoic acid [cytosol] + ATP [cytosol] + CoA [cytosol]. (reversible) (No3), encoded by SLC27A2.
- 0.00023148 prot_P33121 [extracellular] + pmet_HMR_0241_REV [cytosol] -> (10Z)-heptadecenoic acid [cytosol] + ATP [cytosol] + CoA [cytosol]. (reversible) (No4), encoded by ACSL1.
- 0.00023148 prot_Q9ULC5 [extracellular] + pmet_HMR_0241_REV [cytosol] -> (10Z)-heptadecenoic acid [cytosol] + ATP [cytosol] + CoA [cytosol]. (reversible) (No5), encoded by ACSL5.
- 0.0095785 prot_O95573 [extracellular] + pmet_HMR_0241 [cytosol] -> (10Z)-heptadecenoyl-CoA [cytosol] + AMP [cytosol] + PPi [cytosol]. (No2), encoded by ACSL3.
- 0.0095785 prot_O14975 [extracellular] + pmet_HMR_0241 [cytosol] -> (10Z)-heptadecenoyl-CoA [cytosol] + AMP [cytosol] + PPi [cytosol]. (No3), encoded by SLC27A2.
- 0.0095785 prot_P33121 [extracellular] + pmet_HMR_0241 [cytosol] -> (10Z)-heptadecenoyl-CoA [cytosol] + AMP [cytosol] + PPi [cytosol]. (No4), encoded by ACSL1.
- 0.0095785 prot_Q9ULC5 [extracellular] + pmet_HMR_0241 [cytosol] -> (10Z)-heptadecenoyl-CoA [cytosol] + AMP [cytosol] + PPi [cytosol]. (No5), encoded by ACSL5.
- 9-heptadecenoyl-CoA + AMP + PPi -> pmet_HMR_0245 in the cytosol. (arm), encoded by ACSL4 or ACSL3 or SLC27A2 or ACSL1 or ACSL5.
- 0.00023148 prot_O60488 [extracellular] + pmet_HMR_0245 [cytosol] -> 9-heptadecylenic acid [cytosol] + ATP [cytosol] + CoA [cytosol]. (No1), encoded by ACSL4.
- 9-heptadecylenic acid + ATP + CoA -> pmet_HMR_0245_REV in the cytosol. (reversible) (arm), encoded by ACSL4 or ACSL3 or SLC27A2 or ACSL1 or ACSL5.
- 0.0095785 prot_O60488 [extracellular] + pmet_HMR_0245_REV [cytosol] -> 9-heptadecenoyl-CoA [cytosol] + AMP [cytosol] + PPi [cytosol]. (reversible) (No1), encoded by ACSL4.
- 0.0095785 prot_O95573 [extracellular] + pmet_HMR_0245_REV [cytosol] -> 9-heptadecenoyl-CoA [cytosol] + AMP [cytosol] + PPi [cytosol]. (reversible) (No2), encoded by ACSL3.
- 0.0095785 prot_O14975 [extracellular] + pmet_HMR_0245_REV [cytosol] -> 9-heptadecenoyl-CoA [cytosol] + AMP [cytosol] + PPi [cytosol]. (reversible) (No3), encoded by SLC27A2.
- 0.0095785 prot_P33121 [extracellular] + pmet_HMR_0245_REV [cytosol] -> 9-heptadecenoyl-CoA [cytosol] + AMP [cytosol] + PPi [cytosol]. (reversible) (No4), encoded by ACSL1.
- 0.0095785 prot_Q9ULC5 [extracellular] + pmet_HMR_0245_REV [cytosol] -> 9-heptadecenoyl-CoA [cytosol] + AMP [cytosol] + PPi [cytosol]. (reversible) (No5), encoded by ACSL5.
- 0.00023148 prot_O95573 [extracellular] + pmet_HMR_0245 [cytosol] -> 9-heptadecylenic acid [cytosol] + ATP [cytosol] + CoA [cytosol]. (No2), encoded by ACSL3.
- 0.00023148 prot_O14975 [extracellular] + pmet_HMR_0245 [cytosol] -> 9-heptadecylenic acid [cytosol] + ATP [cytosol] + CoA [cytosol]. (No3), encoded by SLC27A2.
- 0.00023148 prot_P33121 [extracellular] + pmet_HMR_0245 [cytosol] -> 9-heptadecylenic acid [cytosol] + ATP [cytosol] + CoA [cytosol]. (No4), encoded by ACSL1.
- 0.00023148 prot_Q9ULC5 [extracellular] + pmet_HMR_0245 [cytosol] -> 9-heptadecylenic acid [cytosol] + ATP [cytosol] + CoA [cytosol]. (No5), encoded by ACSL5.
- AMP + PPi + stearoyl-CoA -> pmet_HMR_0249 in the cytosol. (arm), encoded by ACSL4 or ACOT2 or ACSL3 or SLC27A2 or ACSL1 or ACSL5.
- 0.00023148 prot_O60488 [extracellular] + pmet_HMR_0249 [cytosol] -> ATP [cytosol] + CoA [cytosol] + stearate [cytosol]. (No1), encoded by ACSL4.
- ATP + CoA + stearate -> pmet_HMR_0249_REV in the cytosol. (reversible) (arm), encoded by ACSL4 or ACOT2 or ACSL3 or SLC27A2 or ACSL1 or ACSL5.
- 0.0095785 prot_O60488 [extracellular] + pmet_HMR_0249_REV [cytosol] -> AMP [cytosol] + PPi [cytosol] + stearoyl-CoA [cytosol]. (reversible) (No1), encoded by ACSL4.
- 8.4175e-07 prot_P49753 [extracellular] + pmet_HMR_0249_REV [cytosol] -> AMP [cytosol] + PPi [cytosol] + stearoyl-CoA [cytosol]. (reversible) (No2), encoded by ACOT2.
- 0.0095785 prot_O95573 [extracellular] + pmet_HMR_0249_REV [cytosol] -> AMP [cytosol] + PPi [cytosol] + stearoyl-CoA [cytosol]. (reversible) (No3), encoded by ACSL3.
- 0.0095785 prot_O14975 [extracellular] + pmet_HMR_0249_REV [cytosol] -> AMP [cytosol] + PPi [cytosol] + stearoyl-CoA [cytosol]. (reversible) (No4), encoded by SLC27A2.
- 0.0095785 prot_P33121 [extracellular] + pmet_HMR_0249_REV [cytosol] -> AMP [cytosol] + PPi [cytosol] + stearoyl-CoA [cytosol]. (reversible) (No5), encoded by ACSL1.
- 0.0095785 prot_Q9ULC5 [extracellular] + pmet_HMR_0249_REV [cytosol] -> AMP [cytosol] + PPi [cytosol] + stearoyl-CoA [cytosol]. (reversible) (No6), encoded by ACSL5.
- pmet_HMR_0249 [cytosol] + 0.01462 prot_P49753 [extracellular] -> ATP [cytosol] + CoA [cytosol] + stearate [cytosol]. (No2), encoded by ACOT2.
- 0.00023148 prot_O95573 [extracellular] + pmet_HMR_0249 [cytosol] -> ATP [cytosol] + CoA [cytosol] + stearate [cytosol]. (No3), encoded by ACSL3.
- 0.00023148 prot_O14975 [extracellular] + pmet_HMR_0249 [cytosol] -> ATP [cytosol] + CoA [cytosol] + stearate [cytosol]. (No4), encoded by SLC27A2.
- 0.00023148 prot_P33121 [extracellular] + pmet_HMR_0249 [cytosol] -> ATP [cytosol] + CoA [cytosol] + stearate [cytosol]. (No5), encoded by ACSL1.
- 0.00023148 prot_Q9ULC5 [extracellular] + pmet_HMR_0249 [cytosol] -> ATP [cytosol] + CoA [cytosol] + stearate [cytosol]. (No6), encoded by ACSL5.
- (13Z)-octadecenoic acid + ATP + CoA -> pmet_HMR_0255 in the cytosol. (arm), encoded by ACSL4 or ACSL3 or SLC27A2 or ACSL1 or ACSL5.
- 0.0095785 prot_O60488 [extracellular] + pmet_HMR_0255 [cytosol] -> (13Z)-octadecenoyl-CoA [cytosol] + AMP [cytosol] + PPi [cytosol]. (No1), encoded by ACSL4.
- (13Z)-octadecenoyl-CoA + AMP + PPi -> pmet_HMR_0271 in the cytosol. (arm), encoded by ACSL4 or ACSL3 or SLC27A2 or ACSL1 or ACSL5.
- 0.00023148 prot_O60488 [extracellular] + pmet_HMR_0271 [cytosol] -> (7Z)-octadecenoic acid [cytosol] + ATP [cytosol] + CoA [cytosol]. (No1), encoded by ACSL4.
- (7Z)-octadecenoic acid + ATP + CoA -> pmet_HMR_0271_REV in the cytosol. (reversible) (arm), encoded by ACSL4 or ACSL3 or SLC27A2 or ACSL1 or ACSL5.
- 0.0095785 prot_O60488 [extracellular] + pmet_HMR_0271_REV [cytosol] -> (13Z)-octadecenoyl-CoA [cytosol] + AMP [cytosol] + PPi [cytosol]. (reversible) (No1), encoded by ACSL4.